Reactions with no subsystem in Lactiplantibacillus plantarum (part 1 of 2)
Subsystem of Lactobacillus plantarum strain SNU.Lp177 (Tjmoutinho/Lactobacillus), a genome-scale metabolic model of Lactiplantibacillus plantarum. It holds 285 reactions and 250 genes.

reaction | equation | compartment | EC | gene rule | PMID
rxn00390_c: N-Acyl-L-aspartate amidohydrolase | H2O + N-Acyl-L-aspartate <=> L-Aspartate + Carboxylic acid | cytosol | 3.5.1.15 | 1590_._151_._peg_._1073 | -
rxn12637_c: aminopeptidase | H2O + gly-asp-L <=> Glycine + L-Aspartate | cytosol | 3.4.13.18 | 1590_._151_._peg_._1172 or 1590_._151_._peg_._2016 | -
rxn12846_c: Gly-Phe aminopeptidase | H2O + Gly-Phe <=> Glycine + L-Phenylalanine | cytosol | 3.4.11.2 | 1590_._151_._peg_._1172 or 1590_._151_._peg_._2016 | -
rxn12641_c: aminopeptidase | H2O + L-alanylglycine <=> Glycine + L-Alanine | cytosol | 3.4.13.18 | 1590_._151_._peg_._1172 or 1590_._151_._peg_._2016 | -
rxn12847_c: Gly-Try aminopeptidase | H2O + Gly-Tyr <=> Glycine + L-Tyrosine | cytosol | 3.4.11.2 | 1590_._151_._peg_._1172 or 1590_._151_._peg_._2016 | -
rxn12646_c: aminopeptidase | H2O + Gly-Gln <=> Glycine + L-Glutamine | cytosol | 3.4.13.18 | 1590_._151_._peg_._1172 or 1590_._151_._peg_._2016 | -
rxn12844_c: Gly-Cys aminopeptidase | H2O + Gly-Cys <=> Glycine + L-Cysteine | cytosol | 3.4.11.2 | 1590_._151_._peg_._1172 or 1590_._151_._peg_._2016 | -
rxn12634_c: methionyl aminopeptidase | H2O + gly-glu-L <=> L-Glutamate + Glycine | cytosol | - | 1590_._151_._peg_._1172 or 1590_._151_._peg_._2016 | -
rxn01210_c: 10-Formyltetrahydrofolate:L-glutamate ligase (ADP-forming) | ATP + L-Glutamate + 10-Formyltetrahydrofolate => ADP + Phosphate + H+ + 10-Formyl-THF-L-glutamate | cytosol | 6.3.2.12, 6.3.2.17 | (1590_._151_._peg_._224 or 1590_._151_._peg_._2408) and (1590_._151_._peg_._224 or 1590_._151_._peg_._2408) | -
rxn12640_c: methionyl aminopeptidase | H2O + ala-L-glu-L <=> L-Glutamate + L-Alanine | cytosol | - | 1590_._151_._peg_._1172 or 1590_._151_._peg_._2016 | -
rxn02339_c: 4-Hydroxy-L-glutamate:2-oxoglutarate aminotransferase | 2-Oxoglutarate + 4-Hydroxy-L-glutamate <=> L-Glutamate + 4-Hydroxy-2-oxoglutarate | cytosol | 2.6.1.23 | 1590_._151_._peg_._1608 or 1590_._151_._peg_._1609 or 1590_._151_._peg_._237 or 1590_._151_._peg_._2621 or 1590_._151_._peg_._2781 or 1590_._151_._peg_._2866 or 1590_._151_._peg_._2868 | -
rxn00181_c: ATP:L-glutamate 1-phosphotransferase | ATP + L-Glutamate + H+ <=> ADP + L-Glutamyl 1-phosphate | cytosol | 2.7.2.13 | 1590_._151_._peg_._2698 | -
bio1: GramPositiveBiomass auto biomass | 41.2914 ATP + 0.00793966 NAD + 0.00793966 NADP + 0.00793966 CoA + 0.00793966 FAD + 0.00793966 Pyridoxal phosphate + 0.00793966 S-Adenosyl-L-methionine + 0.261005 L-Glutamate + 0.00793966 Heme + 0.00793966 Mn2+ + 0.409331 Glycine + 0.00793966 Zn2+ + 0.267561 L-Alanine + 0.0424026 GTP + 0.323695 L-Lysine + 0.148326 L-Aspartate + 0.00793966 GSH + 0.00793966 Sulfate + 0.193398 L-Arginine + 0.0261242 CTP + 0.261005 L-Glutamine + 0.216753 L-Serine + 0.00793966 TPP + 0.00793966 Cu2+ + 0.113498 L-Methionine + 0.0282247 UTP + 0.00793966 Ca2+ + 0.0544956 L-Tryptophan + 0.176189 L-Phenylalanine + 41.257 H+ + 0.11104 L-Tyrosine + 0.056954 L-Cysteine + 0.00793966 Tetrahydrofolate + 0.00793966 Cl- + 0.34746 L-Leucine + 0.0147838 dATP + 0.00793966 Putrescine + 0.0819482 L-Histidine + 0.161028 L-Proline + 0.148326 L-Asparagine + 0.00793966 Co2+ + 0.307716 L-Valine + 0.186842 L-Threonine + 0.00793966 Calomide + 0.00793966 10-Formyltetrahydrofolate + 0.00793966 K+ + 0.00793966 Riboflavin + 0.012091 dGTP + 0.00793966 Mg + 0.00793966 Spermidine + 0.270429 L-Isoleucine + 0.00793966 5-Methyltetrahydrofolate + 0.012091 dCTP + 0.0147838 TTP + 0.00793966 Siroheme + 0.00180606 Bactoprenyl diphosphate + 0.00793966 Fe2+ + 0.00793966 fe3 + 0.00180606 tcam + 0.00793966 ACP + 0.00793966 2-Demethylmenaquinone 8 + 0.00793966 Menaquinone 8 + 0.00858713 phosphatidylethanolamine dioctadecanoyl + 0.00858713 Phosphatidylglycerol dioctadecanoyl + 0.00793966 Ubiquinone-8 + 0.00180606 Peptidoglycan polymer (n subunits) + 0.00180606 glycerol teichoic acid (n=45), linked, unsubstituted + 0.00180606 glycerol teichoic acid (n=45), linked, D-ala substituted + 0.00180606 glycerol teichoic acid (n=45), linked, glucose substituted + 0.00858713 Diisoheptadecanoylphosphatidylethanolamine + 0.00858713 Dianteisoheptadecanoylphosphatidylethanolamine + 0.00858713 Diisoheptadecanoylphosphatidylglycerol + 0.00858713 Dianteisoheptadecanoylphosphatidylglycerol + 0.00180606 Stearoyllipoteichoic acid (n=24), linked, unsubstituted + 0.00180606 Isoheptadecanoyllipoteichoic acid (n=24), linked, unsubstituted + 0.00180606 Anteisoheptadecanoyllipoteichoic acid (n=24), linked, unsubstituted + 0.00180606 Stearoyllipoteichoic acid (n=24), linked, glucose substituted + 0.00180606 Isoheptadecanoyllipoteichoic acid (n=24), linked, glucose substituted + 0.00180606 Anteisoheptadecanoyllipoteichoic acid (n=24), linked, glucose substituted + 0.00180606 Stearoyllipoteichoic acid (n=24), linked, N-acetyl-D-glucosamine + 0.00180606 Isoheptadecanoyllipoteichoic acid (n=24), linked, N-acetyl-D-glucosamine + 0.00180606 Anteisoheptadecanoyllipoteichoic acid (n=24), linked, N-acetyl-D-glucosamine + 0.00180606 Stearoyllipoteichoic acid (n=24), linked, D-alanine substituted + 0.00180606 Isoheptadecanoyllipoteichoic acid (n=24), linked, D-alanine substituted + 0.00180606 Anteisoheptadecanoyllipoteichoic acid (n=24), linked, D-alanine substituted + 0.00858713 Stearoylcardiolipin (B. subtilis) + 0.00858713 Isoheptadecanoylcardiolipin (B. subtilis) + 0.00858713 Anteisoheptadecanoylcardiolipin (B. subtilis) + Protein biosynthesis + DNA replication + RNA transcription => 45.354 H2O + 41.257 ADP + 41.2491 Phosphate + 0.184896 PPi + 0.00793966 Dimethylbenzimidazole + 0.00793966 Cobinamide + Biomass + 0.00793966 apo-ACP + 0.00722423 Peptidoglycan polymer (n-1 subunits) | cytosol | - | - | -
rxn10195_c: Teichoic acid (glucose substituted) export | Prenol-45n teichoic acid-glucose substituted + Peptidoglycan polymer (n-1 subunits) <=> H+ + Undecaprenylphosphate + glycerol teichoic acid (n=45), linked, glucose substituted | cytosol | 3.6.3.40 | 1590_._151_._peg_._1258 and 1590_._151_._peg_._1259 | -
rxn10194_c: Teichoic acid (unsubstituted) export | Prenol-45n teichoic acid + Peptidoglycan polymer (n-1 subunits) <=> H+ + Undecaprenylphosphate + glycerol teichoic acid (n=45), linked, unsubstituted | cytosol | 3.6.3.40 | 1590_._151_._peg_._1258 and 1590_._151_._peg_._1259 | -
rxn10196_c: Teichoic acid (D-alanine substituted) export | Prenol-45n teichoic acid-alanine substituted + Peptidoglycan polymer (n-1 subunits) <=> H+ + Undecaprenylphosphate + glycerol teichoic acid (n=45), linked, D-ala substituted | cytosol | 3.6.3.40 | 1590_._151_._peg_._1258 and 1590_._151_._peg_._1259 | -
rxn10199_c: Peptidoglycan subunit synthesis | Undecaprenyl-diphospho-N-acetylmuramoyl--N-acetylglucosamine-L-ala-D-glu-meso-2-6-diaminopimeloyl-D-ala-D-ala + Peptidoglycan polymer (n-1 subunits) <=> Bactoprenyl diphosphate + Peptidoglycan polymer (n subunits) | cytosol | - | 1590_._151_._peg_._2771 or 1590_._151_._peg_._2863 | -
rxn12644_c: methionyl aminopeptidase | H2O + ala-L-Thr-L <=> L-Alanine + L-Threonine | cytosol | - | 1590_._151_._peg_._1172 or 1590_._151_._peg_._2016 | -
rxn12639_c: aminopeptidase | H2O + Ala-Gln <=> L-Alanine + L-Glutamine | cytosol | 3.4.13.18 | 1590_._151_._peg_._1172 or 1590_._151_._peg_._2016 | -
rxn12633_c: aminopeptidase | H2O + ala-L-asp-L <=> L-Alanine + L-Aspartate | cytosol | 3.4.13.18 | 1590_._151_._peg_._1172 or 1590_._151_._peg_._2016 | -
rxn12642_c: aminopeptidase | H2O + Ala-His <=> L-Alanine + L-Histidine | cytosol | 3.4.13.18 | 1590_._151_._peg_._1172 or 1590_._151_._peg_._2016 | -
rxn12636_c: methionyl aminopeptidase | H2O + H+ + met-L-ala-L <=> L-Alanine + L-Methionine | cytosol | - | 1590_._151_._peg_._1172 or 1590_._151_._peg_._2016 | -
rxn12635_c: aminopeptidase | H2O + Gly-Met <=> Glycine + L-Methionine | cytosol | 3.4.13.18 | 1590_._151_._peg_._1172 or 1590_._151_._peg_._2016 | -
rxn12845_c: Gly-Leu aminopeptidase | H2O + Gly-Leu <=> Glycine + L-Leucine | cytosol | 3.4.11.2 | 1590_._151_._peg_._1172 or 1590_._151_._peg_._2016 | -
rxn03094_c: Glycodeoxycholate amidohydrolase | H2O + Glycodeoxycholate <=> Glycine + Deoxycholate | cytosol | 3.5.1.24 | 1590_._151_._peg_._677 | -
rxn12645_c: methionyl aminopeptidase | H2O + gly-asn-L <=> Glycine + L-Asparagine | cytosol | - | 1590_._151_._peg_._1172 or 1590_._151_._peg_._2016 | -
rxn03095_c: Taurodeoxycholate amidohydrolase | H2O + Taurodeoxycholate <=> Taurine + Deoxycholate | cytosol | 3.5.1.24 | 1590_._151_._peg_._677 | -
rxn00859_c: L-Histidinol:NAD+ oxidoreductase | H2O + 2 NAD + L-Histidinol <=> 2 NADH + 3 H+ + L-Histidine | cytosol | 1.1.1.23 | 1590_._151_._peg_._1546 | -
rxn09310_c: thiazole phosphate synthesis | ATP + L-Tyrosine + L-Cysteine + 1-deoxy-D-xylulose5-phosphate => H2O + CO2 + PPi + AMP + L-Alanine + 2 H+ + 4-Methyl-5--2-phosphoethyl-thiazole + 4-Hydroxy-benzylalcohol | cytosol | - | 1590_._151_._peg_._528 | -
rxn01816_c: O-Succinyl-L-homoserine succinate-lyase (adding cysteine) | Succinate + H+ + Cystathionine <=> L-Cysteine + O-Succinyl-L-homoserine | cytosol | 2.5.1.48 | 1590_._151_._peg_._1775 | -
rxn06062_c: O-Acylcarnitine acylhydrolase | H2O + O-Acylcarnitine <=> Carboxylic acid + H+ + Carnitine | cytosol | 3.1.1.28 | 1590_._151_._peg_._1304 | -
rxn07056_c: rxn07056 | H2O + Amide <=> NH3 + Carboxylic acid | cytosol | 3.5.1.1, 3.5.1.12, 3.5.1.19 | 1590_._151_._peg_._1535 or 1590_._151_._peg_._3123 or 1590_._151_._peg_._463 or 1590_._151_._peg_._811 | -
rxn10297_c: isohexadecanoyl-lipoteichoic acid synthesis (n=24), linked, unsubstituted | 24 CDPglycerol + Diglucosyl-1,2 diisohexadecanoylglycerol <=> 24 CMP + 24 H+ + Isohexadecanoyllipoteichoic acid (n=24), linked, unsubstituted | cytosol | 2.7.8.12 | 1590_._151_._peg_._1184 | -
rxn10324_c: isohexadecanoyl-lipoteichoic acid synthesis (n=24), unlinked, D-alanine substituted | 24 ATP + 24 D-Alanine + Isohexadecanoyllipoteichoic acid (n=24), linked, unsubstituted => 24 PPi + 24 AMP + 48 H+ + Isohexadecanoyllipoteichoic acid (n=24), linked, D-alanine substituted | cytosol | - | 1590_._151_._peg_._665 | -
rxn10306_c: isohexadecanoyl-lipoteichoic acid synthesis (n=24), linked, glucose substituted | 24 UDP-glucose + Isohexadecanoyllipoteichoic acid (n=24), linked, unsubstituted <=> 24 UDP + Isohexadecanoyllipoteichoic acid (n=24), linked, glucose substituted | cytosol | 2.4.1.52 | 1590_._151_._peg_._736 or 1590_._151_._peg_._741 or 1590_._151_._peg_._742 or 1590_._151_._peg_._743 | -
rxn05457_c: [Acyl-carrier-protein] acetyltransferase | CoA + Myristoyl-ACP <=> Myristoyl-CoA + ACP | cytosol | - | 1590_._151_._peg_._1949 | -
rxn05459_c: stearyl-ACP:[acyl-carrier-protein] transferase | CoA + H+ + Octodecanoyl-ACP <=> strcoa + ACP | cytosol | 2.3.1.3 | 1590_._151_._peg_._1949 | -
rxn05453_c: 13-methyl-tetra-decanoyl-ACP:[acyl-carrier-protein] transferase | CoA + 2 H+ + 13-methyl-tetra-decanoyl-ACP <=> fa3coa + ACP | cytosol | 2.3.1.0 | 1590_._151_._peg_._1949 | -
rxn05358_c: 2-methylbutanoyl-CoA:[acyl-carrier-protein] transferase | 2-Methylbutyryl-CoA + ACP <=> CoA + H+ + 2-methylbutyryl-ACP | cytosol | 2.3.1.0 | 1590_._151_._peg_._1949 | -
rxn05359_c: 4-methyl-3-oxo-hexanoyl-ACP:malonyl-[acyl-carrier-protein] C-acyltransferase (decarboxylating) | Malonyl-acyl-carrierprotein- + 2-methylbutyryl-ACP => CO2 + ACP + 4-methyl-3-oxo-hexanoyl-ACP | cytosol | 2.3.1.0 | (1590_._151_._peg_._1951 or 1590_._151_._peg_._929) and 1590_._151_._peg_._1947 | -
rxn05408_c: 2-methylpropionyl-CoA:[acyl-carrier-protein] transferase | Isobutyryl-CoA + ACP <=> CoA + H+ + isobutyryl-ACP | cytosol | 2.3.1.0 | 1590_._151_._peg_._1949 | -
rxn05409_c: 2-methylpropionyl-ACP:malonyl-[acyl-carrier-protein] C-acyltransferase (decarboxylating) | Malonyl-acyl-carrierprotein- + isobutyryl-ACP => CO2 + ACP + 4-methyl-3-oxo-pentanoyl-ACP | cytosol | 2.3.1.0 | (1590_._151_._peg_._1951 or 1590_._151_._peg_._929) and 1590_._151_._peg_._1947 | -
rxn05452_c: 14-methyl-hexa-decanoyl-ACP:[acyl-carrier-protein] transferase | CoA + 2 H+ + 14-methyl-hexa-decanoyl-ACP <=> fa12coa + ACP | cytosol | 2.3.1.0 | 1590_._151_._peg_._1949 | -
rxn10215_c: anteisoheptadecanoyl-1-acylglycerol-3-phosphate O-acyltransferase | fa12coa + 1-anteisoheptadecanoyl-sn-glycerol 3-phosphate => CoA + H+ + 1,2-dianteisoheptadecanoyl-sn-glycerol 3-phosphate | cytosol | 2.3.1.51 | - | -
rxn10221_c: anteisoheptadecanoyl-phosphatidate cytidylyltransferase | CTP + 1,2-dianteisoheptadecanoyl-sn-glycerol 3-phosphate <=> PPi + H+ + CDP-1,2-dianteisoheptadecanoylglycerol | cytosol | 2.7.7.41 | 1590_._151_._peg_._634 | -
rxn10260_c: anteisoheptadecanoyl-CDPdiacylglycerol:sn-glycerol-3-phosphate 3-phosphatidyltransferase | Glycerol-3-phosphate + CDP-1,2-dianteisoheptadecanoylglycerol <=> CMP + Dianteisoheptadecanoylphosphatidylglycerophosphate | cytosol | 2.7.8.5 | 1590_._151_._peg_._2392 | -
rxn10266_c: anteisoheptadecanoyl-Phosphatidylglycerophosphate phosphohydrolase | H2O + Dianteisoheptadecanoylphosphatidylglycerophosphate => Phosphate + H+ + Dianteisoheptadecanoylphosphatidylglycerol | cytosol | 3.1.3.27 | - | -
rxn10338_c: anteisoheptadecanoyl-cardiolipin synthase | 2 Dianteisoheptadecanoylphosphatidylglycerol => Glycerol + Anteisoheptadecanoylcardiolipin (B. subtilis) | cytosol | - | - | -
rxn08669_c: Glycerophosphodiester phosphodiesterase (Glycerophosphoglycerol) | H2O + Glycerophosphoglycerol <=> H+ + Glycerol-3-phosphate + Glycerol | cytosol | 3.1.4.46 | 1590_._151_._peg_._1755 or 1590_._151_._peg_._2035 or 1590_._151_._peg_._757 | -
rxn10262_c: isopentadecanoyl-CDPdiacylglycerol:sn-glycerol-3-phosphate 3-phosphatidyltransferase | Glycerol-3-phosphate + CDP-1,2-diisopentadecanoylglycerol <=> CMP + Diisopentadecanoylphosphatidylglycerophosphate | cytosol | 2.7.8.5 | 1590_._151_._peg_._2392 | -
rxn10263_c: anteisopentadecanoyl-CDPdiacylglycerol:sn-glycerol-3-phosphate 3-phosphatidyltransferase | Glycerol-3-phosphate + CDP-1,2-dianteisopentadecanoylglycerol <=> CMP + Dianteisopentadecanoylphosphatidylglycerophosphate | cytosol | 2.7.8.5 | 1590_._151_._peg_._2392 | -
rxn09111_c: Phosphatidylglycerol synthase (n-C16:0) | Glycerol-3-phosphate + CDP-1,2-dihexadecanoylglycerol <=> CMP + Phosphatidylglycerophosphate dihexadecanoyl | cytosol | 2.7.8.5 | 1590_._151_._peg_._2392 | -
rxn09114_c: Phosphatidylglycerol synthase (n-C18:1) | Glycerol-3-phosphate + CDP-1,2-dioctadec-11-enoylglycerol <=> CMP + Phosphatidylglycerophosphate dioctadec-11-enoyl | cytosol | 2.7.8.5 | 1590_._151_._peg_._2392 | -
rxn10264_c: isohexadecanoyl-CDPdiacylglycerol:sn-glycerol-3-phosphate 3-phosphatidyltransferase | Glycerol-3-phosphate + CDP-1,2-diisohexadecanoylglycerol <=> CMP + Diisohexadecanoylphosphatidylglycerophosphate | cytosol | 2.7.8.5 | 1590_._151_._peg_._2392 | -
rxn09113_c: Phosphatidylglycerol synthase (n-C18:0) | Glycerol-3-phosphate + CDP-1,2-dioctadecanoylglycerol <=> CMP + Phosphatidylglycerophosphate dioctadecanoyl | cytosol | 2.7.8.5 | 1590_._151_._peg_._2392 | -
rxn09110_c: Phosphatidylglycerol synthase (n-C14:1) | Glycerol-3-phosphate + CDP-1,2-ditetradec-7-enoylglycerol <=> CMP + Phosphatidylglycerophosphate ditetradec-7-enoyl | cytosol | 2.7.8.5 | 1590_._151_._peg_._2392 | -
rxn09109_c: Phosphatidylglycerol synthase (n-C14:0) | Glycerol-3-phosphate + CDP-1,2-ditetradecanoylglycerol <=> CMP + Phosphatidylglycerophosphate ditetradecanoyl | cytosol | 2.7.8.5 | 1590_._151_._peg_._2392 | -
rxn10259_c: isoheptadecanoyl-CDPdiacylglycerol:sn-glycerol-3-phosphate 3-phosphatidyltransferase | Glycerol-3-phosphate + CDP-1,2-diisoheptadecanoylglycerol <=> CMP + Diisoheptadecanoylphosphatidylglycerophosphate | cytosol | 2.7.8.5 | 1590_._151_._peg_._2392 | -
rxn10265_c: isoheptadecanoyl-Phosphatidylglycerophosphate phosphohydrolase | H2O + Diisoheptadecanoylphosphatidylglycerophosphate => Phosphate + H+ + Diisoheptadecanoylphosphatidylglycerol | cytosol | 3.1.3.27 | - | -
rxn10337_c: isoheptadecanoyl-cardiolipin synthase | 2 Diisoheptadecanoylphosphatidylglycerol => Glycerol + Isoheptadecanoylcardiolipin (B. subtilis) | cytosol | - | - | -
rxn10261_c: isotetradecanoyl-CDPdiacylglycerol:sn-glycerol-3-phosphate 3-phosphatidyltransferase | Glycerol-3-phosphate + CDP-1,2-diisotetradecanoylglycerol <=> CMP + Diisotetradecanoylphosphatidylglycerophosphate | cytosol | 2.7.8.5 | 1590_._151_._peg_._2392 | -
rxn09108_c: Phosphatidylglycerol synthase (n-C12:0) | Glycerol-3-phosphate + CDP-1,2-didodecanoylglycerol <=> CMP + Phosphatidylglycerophosphate didodecanoyl | cytosol | 2.7.8.5 | 1590_._151_._peg_._2392 | -
rxn09112_c: Phosphatidylglycerol synthase (n-C16:1) | Glycerol-3-phosphate + CDP-1,2-dihexadec-9-enoylglycerol <=> CMP + Phosphatidylglycerophosphate dihexadec-9-enoyl | cytosol | 2.7.8.5 | 1590_._151_._peg_._2392 | -
rxn10205_c: isoheptadecanoyl-glycerol-3-phosphate O-acyltransferase | Glycerol-3-phosphate + fa11coa => CoA + 1-isoheptadecanoyl-sn-glycerol 3-phosphate | cytosol | 2.3.1.15 | - | -
rxn10214_c: isoheptadecanoyl-1-acylglycerol-3-phosphate O-acyltransferase | fa11coa + 1-isoheptadecanoyl-sn-glycerol 3-phosphate => CoA + H+ + 1,2-diisoheptadecanoyl-sn-glycerol 3-phosphate | cytosol | 2.3.1.51 | - | -
rxn10220_c: isoheptadecanoyl-phosphatidate cytidylyltransferase | CTP + 1,2-diisoheptadecanoyl-sn-glycerol 3-phosphate <=> PPi + H+ + CDP-1,2-diisoheptadecanoylglycerol | cytosol | 2.7.7.41 | 1590_._151_._peg_._634 | -
rxn10226_c: isoheptadecanoyl-CDPdiacylglycerol-serine O-phosphatidyltransferase | L-Serine + CDP-1,2-diisoheptadecanoylglycerol => CMP + 2 H+ + Diisoheptadecanoylphosphatidylserine | cytosol | 2.7.8.8 | - | -
rxn10232_c: isoheptadecanoyl-phosphatidylserine decarboxylase | 2 H+ + Diisoheptadecanoylphosphatidylserine => CO2 + Diisoheptadecanoylphosphatidylethanolamine | cytosol | 4.1.1.65 | - | -
rxn10238_c: isoheptadecanoyl-phosphatidic acid phosphatase | H2O + 1,2-diisoheptadecanoyl-sn-glycerol 3-phosphate => Phosphate + H+ + 1,2-Diisoheptadecanoyl-sn-glycerol | cytosol | 3.1.3.4 | - | -
rxn10283_c: isoheptadecanoyl-UDP-glucosyltransferase (monoglucosyl) | UDP-glucose + 1,2-Diisoheptadecanoyl-sn-glycerol => UDP + Monoglucosyl-1,2 diisoheptadecanoylglycerol | cytosol | - | - | -
rxn10274_c: isoheptadecanoyl-UDP-glucosyltransferase (diglucosyl) | UDP-glucose + Monoglucosyl-1,2 diisoheptadecanoylglycerol => UDP + Diglucosyl-1,2 diisoheptadecanoylglycerol | cytosol | - | - | -
rxn10292_c: isoheptadecanoyl-lipoteichoic acid synthesis (n=24), linked, unsubstituted | 24 CDPglycerol + Diglucosyl-1,2 diisoheptadecanoylglycerol <=> 24 CMP + 24 H+ + Isoheptadecanoyllipoteichoic acid (n=24), linked, unsubstituted | cytosol | 2.7.8.12 | 1590_._151_._peg_._1184 | -
rxn10301_c: isoheptadecanoyl-lipoteichoic acid synthesis (n=24), linked, glucose substituted | 24 UDP-glucose + Isoheptadecanoyllipoteichoic acid (n=24), linked, unsubstituted <=> 24 UDP + Isoheptadecanoyllipoteichoic acid (n=24), linked, glucose substituted | cytosol | 2.4.1.52 | 1590_._151_._peg_._736 or 1590_._151_._peg_._741 or 1590_._151_._peg_._742 or 1590_._151_._peg_._743 | -
rxn10319_c: isoheptadecanoyl-lipoteichoic acid synthesis (n=24), unlinked, D-alanine substituted | 24 ATP + 24 D-Alanine + Isoheptadecanoyllipoteichoic acid (n=24), linked, unsubstituted => 24 PPi + 24 AMP + 48 H+ + Isoheptadecanoyllipoteichoic acid (n=24), linked, D-alanine substituted | cytosol | - | 1590_._151_._peg_._665 | -
rxn10310_c: isoheptadecanoyl-lipoteichoic acid synthesis (n=24), linked, N-acetylglucosamine substituted | 24 UDP-N-acetylglucosamine + Isoheptadecanoyllipoteichoic acid (n=24), linked, unsubstituted => 24 UDP + Isoheptadecanoyllipoteichoic acid (n=24), linked, N-acetyl-D-glucosamine | cytosol | 2.7.8.- | - | -
rxn08822_c: Lysophospholipase L2 (2-acylglycerophosphotidate, n-C18:0) | 2 H+ + Glycerol-3-phosphate + ocdca => H2O + 2-octadecanoyl-sn-glycerol 3-phosphate | cytosol | 3.1.1.5 | - | -
rxn09128_c: Phospholipase A1 (phosphatidate, n-C18:0) (periplasm) | H+ + ocdca + 2-octadecanoyl-sn-glycerol 3-phosphate => H2O + 1,2-dioctadecanoyl-sn-glycerol 3-phosphate | cytosol | 3.1.1.32 | - | -
rxn08311_c: CDP-diacylglycerol synthetase (n-C18:0) | CTP + 1,2-dioctadecanoyl-sn-glycerol 3-phosphate <=> PPi + H+ + CDP-1,2-dioctadecanoylglycerol | cytosol | 2.7.7.41 | 1590_._151_._peg_._634 | -
rxn09067_c: Phosphatidate phosphatase (n-C18:0) | H2O + 1,2-dioctadecanoyl-sn-glycerol 3-phosphate => Phosphate + H+ + 1,2-Diacyl-sn-glycerol dioctadecanoyl | cytosol | 3.1.3.4 | - | -
rxn10282_c: stearoyl-UDP-glucosyltransferase (monoglucosyl) | UDP-glucose + 1,2-Diacyl-sn-glycerol dioctadecanoyl => UDP + Monoglucosyl-1,2 distearoylglycerol | cytosol | - | - | -
rxn10273_c: stearoyl-UDP-glucosyltransferase (diglucosyl) | UDP-glucose + Monoglucosyl-1,2 distearoylglycerol => UDP + Diglucosyl-1,2 distearoylglycerol | cytosol | - | - | -
rxn10291_c: stearoyl-lipoteichoic acid synthesis (n=24), linked, unsubstituted | 24 CDPglycerol + Diglucosyl-1,2 distearoylglycerol <=> 24 CMP + 24 H+ + Stearoyllipoteichoic acid (n=24), linked, unsubstituted | cytosol | 2.7.8.12 | 1590_._151_._peg_._1184 | -
rxn10300_c: stearoyl-lipoteichoic acid synthesis (n=24), linked, glucose substituted | 24 UDP-glucose + Stearoyllipoteichoic acid (n=24), linked, unsubstituted <=> 24 UDP + Stearoyllipoteichoic acid (n=24), linked, glucose substituted | cytosol | 2.4.1.52 | 1590_._151_._peg_._736 or 1590_._151_._peg_._741 or 1590_._151_._peg_._742 or 1590_._151_._peg_._743 | -
rxn10318_c: stearoyl-lipoteichoic acid synthesis (n=24), unlinked, D-alanine substituted | 24 ATP + 24 D-Alanine + Stearoyllipoteichoic acid (n=24), linked, unsubstituted => 24 PPi + 24 AMP + 48 H+ + Stearoyllipoteichoic acid (n=24), linked, D-alanine substituted | cytosol | - | 1590_._151_._peg_._665 | -
rxn10309_c: stearoyl-lipoteichoic acid synthesis (n=24), linked, N-acetylglucosamine substituted | 24 UDP-N-acetylglucosamine + Stearoyllipoteichoic acid (n=24), linked, unsubstituted => 24 UDP + Stearoyllipoteichoic acid (n=24), linked, N-acetyl-D-glucosamine | cytosol | 2.7.8.- | - | -
rxn10206_c: anteisoheptadecanoyl-glycerol-3-phosphate O-acyltransferase | Glycerol-3-phosphate + fa12coa => CoA + 1-anteisoheptadecanoyl-sn-glycerol 3-phosphate | cytosol | 2.3.1.15 | - | -
rxn10227_c: anteisoheptadecanoyl-CDPdiacylglycerol-serine O-phosphatidyltransferase | L-Serine + CDP-1,2-dianteisoheptadecanoylglycerol => CMP + 2 H+ + Dianteisoheptadecanoylphosphatidylserine | cytosol | 2.7.8.8 | - | -
rxn10233_c: anteisoheptadecanoyl-phosphatidylserine decarboxylase | 2 H+ + Dianteisoheptadecanoylphosphatidylserine => CO2 + Dianteisoheptadecanoylphosphatidylethanolamine | cytosol | 4.1.1.65 | - | -
rxn10239_c: anteisoheptadecanoyl-phosphatidic acid phosphatase | H2O + 1,2-dianteisoheptadecanoyl-sn-glycerol 3-phosphate => Phosphate + H+ + 1,2-Dianteisoheptadecanoyl-sn-glycerol | cytosol | 3.1.3.4 | - | -
rxn10284_c: anteisoheptadecanoyl-UDP-glucosyltransferase (monoglucosyl) | UDP-glucose + 1,2-Dianteisoheptadecanoyl-sn-glycerol => UDP + Monoglucosyl-1,2 dianteisoheptadecanoylglycerol | cytosol | - | - | -
rxn10275_c: anteisoheptadecanoyl-UDP-glucosyltransferase (diglucosyl) | UDP-glucose + Monoglucosyl-1,2 dianteisoheptadecanoylglycerol => UDP + Diglucosyl-1,2 dianteisoheptadecanoylglycerol | cytosol | - | - | -
rxn10293_c: anteisoheptadecanoyl-lipoteichoic acid synthesis (n=24), linked, unsubstituted | 24 CDPglycerol + Diglucosyl-1,2 dianteisoheptadecanoylglycerol <=> 24 CMP + 24 H+ + Anteisoheptadecanoyllipoteichoic acid (n=24), linked, unsubstituted | cytosol | 2.7.8.12 | 1590_._151_._peg_._1184 | -
rxn10302_c: anteisoheptadecanoyl-lipoteichoic acid synthesis (n=24), linked, glucose substituted | 24 UDP-glucose + Anteisoheptadecanoyllipoteichoic acid (n=24), linked, unsubstituted <=> 24 UDP + Anteisoheptadecanoyllipoteichoic acid (n=24), linked, glucose substituted | cytosol | 2.4.1.52 | 1590_._151_._peg_._736 or 1590_._151_._peg_._741 or 1590_._151_._peg_._742 or 1590_._151_._peg_._743 | -
rxn10320_c: anteisoheptadecanoyl-lipoteichoic acid synthesis (n=24), unlinked, D-alanine substituted | 24 ATP + 24 D-Alanine + Anteisoheptadecanoyllipoteichoic acid (n=24), linked, unsubstituted => 24 PPi + 24 AMP + 48 H+ + Anteisoheptadecanoyllipoteichoic acid (n=24), linked, D-alanine substituted | cytosol | - | 1590_._151_._peg_._665 | -
rxn10311_c: anteisoheptadecanoyl-lipoteichoic acid synthesis (n=24), linked, N-acetylglucosamine substituted | 24 UDP-N-acetylglucosamine + Anteisoheptadecanoyllipoteichoic acid (n=24), linked, unsubstituted => 24 UDP + Anteisoheptadecanoyllipoteichoic acid (n=24), linked, N-acetyl-D-glucosamine | cytosol | 2.7.8.- | - | -
rxn05451_c: 12-methyl-tetra-decanoyl-ACP:[acyl-carrier-protein] transferase | CoA + 2 H+ + 12-methyl-tetra-decanoyl-ACP <=> fa4coa + ACP | cytosol | 2.3.1.0 | 1590_._151_._peg_._1949 | -
rxn05455_c: 12-methyl-tridecanoyl-ACP:[acyl-carrier-protein] transferase | CoA + 2 H+ + 12-methyl-tridecanoyl-ACP <=> fa1coa + ACP | cytosol | 2.3.1.0 | 1590_._151_._peg_._1949 | -
rxn05454_c: 15-methyl-hexa-decanoyl-ACP:[acyl-carrier-protein] transferase | CoA + 2 H+ + 15-methyl-hexa-decanoyl-ACP <=> fa11coa + ACP | cytosol | 2.3.1.0 | 1590_._151_._peg_._1949 | -
rxn05456_c: 14-methyl-pentadecanoyl-ACP:[acyl-carrier-protein] transferase | CoA + 2 H+ + 14-methyl-pentadecanoyl-ACP <=> fa6coa + ACP | cytosol | 2.3.1.0 | 1590_._151_._peg_._1949 | -
rxn05383_c: 3-methylbutanoyl-CoA:[acyl-carrier-protein] transferase | Isovaleryl-CoA + ACP <=> CoA + H+ + isovaleryl-ACP | cytosol | 2.3.1.0 | 1590_._151_._peg_._1949 | -
rxn05384_c: 3-methylbutanoyl-ACP:malonyl-[acyl-carrier-protein] C-acyltransferase (decarboxylating) | Malonyl-acyl-carrierprotein- + isovaleryl-ACP => CO2 + ACP + 5-methyl-3-oxo-hexanoyl-ACP | cytosol | 2.3.1.0 | (1590_._151_._peg_._1951 or 1590_._151_._peg_._929) and 1590_._151_._peg_._1947 | -
rxn05385_c: 5-methyl-3-oxo-hexanoyl-ACP:NADP+ oxidoreductase | NADPH + H+ + 5-methyl-3-oxo-hexanoyl-ACP => NADP + 5-methyl-3-hydroxy-hexanoyl-ACP | cytosol | 1.1.1.0 | - | -
rxn05386_c: 5-methyl-3-hydroxy-hexanoyl-ACP hydro-lyase | 5-methyl-3-hydroxy-hexanoyl-ACP => H2O + 5-methyl-trans-hex-2-enoyl-ACP | cytosol | 4.2.1.0 | - | -
rxn05439_c: 5-methyl-trans-hex-2-enoyl-ACP:NAD+ oxidoreductase (A-specific) | NADH + H+ + 5-methyl-trans-hex-2-enoyl-ACP => NAD + 5-methyl-hexanoyl-ACP | cytosol | 1.3.1.0 | 1590_._151_._peg_._1941 | -
rxn05388_c: 5-methyl-hexanoyl-ACP:malonyl-[acyl-carrier-protein] C-acyltransferase (decarboxylating) | Malonyl-acyl-carrierprotein- + 5-methyl-hexanoyl-ACP => CO2 + ACP + 7-methyl-3-oxo-octanoyl-ACP | cytosol | 2.3.1.0 | (1590_._151_._peg_._1951 or 1590_._151_._peg_._929) and 1590_._151_._peg_._1947 | -
rxn05389_c: 7-methyl-3-oxo-octanoyl-ACP:NADP+ oxidoreductase | NADPH + H+ + 7-methyl-3-oxo-octanoyl-ACP => NADP + 7-methyl-3-hydroxy-octanoyl-ACP | cytosol | 1.1.1.0 | - | -
rxn05390_c: 7-methyl-3-hydroxy-octanoyl-ACP hydro-lyase | 7-methyl-3-hydroxy-octanoyl-ACP => H2O + 7-methyl-trans-oct-2-enoyl-ACP | cytosol | 4.2.1.0 | - | -
rxn05440_c: 7-methyl-trans-oct-2-enoyl-ACP:NAD+ oxidoreductase (A-specific) | NADH + H+ + 7-methyl-trans-oct-2-enoyl-ACP => NAD + 7-methyl-octanoyl-ACP | cytosol | 1.3.1.0 | 1590_._151_._peg_._1941 | -
rxn05392_c: 7-methyl-octanoyl-ACP:malonyl-[acyl-carrier-protein] C-acyltransferase (decarboxylating) | Malonyl-acyl-carrierprotein- + 7-methyl-octanoyl-ACP => CO2 + ACP + 9-methyl-3-oxo-decanoyl-ACP | cytosol | 2.3.1.0 | (1590_._151_._peg_._1951 or 1590_._151_._peg_._929) and 1590_._151_._peg_._1947 | -
rxn05393_c: 9-methyl-3-oxo-decanoyl-ACP:NADP+ oxidoreductase | NADPH + H+ + 9-methyl-3-oxo-decanoyl-ACP => NADP + 9-methyl-3-hydroxy-decanoyl-ACP | cytosol | 1.1.1.0 | - | -
rxn05394_c: 9-methyl-3-hydroxy-decanoyl-ACP hydro-lyase | 9-methyl-3-hydroxy-decanoyl-ACP => H2O + 9-methyl-trans-dec-2-enoyl-ACP | cytosol | 4.2.1.0 | - | -
rxn05441_c: 9-methyl-trans-dec-2-enoyl-ACP:NAD+ oxidoreductase (A-specific) | NADH + H+ + 9-methyl-trans-dec-2-enoyl-ACP => NAD + 9-methyl-decanoyl-ACP | cytosol | 1.3.1.0 | 1590_._151_._peg_._1941 | -
rxn05396_c: 9-methyl-decanoyl-ACP:malonyl-[acyl-carrier-protein] C-acyltransferase (decarboxylating) | Malonyl-acyl-carrierprotein- + 9-methyl-decanoyl-ACP => CO2 + ACP + 11-methyl-3-oxo-dodecanoyl-ACP | cytosol | 2.3.1.0 | (1590_._151_._peg_._1951 or 1590_._151_._peg_._929) and 1590_._151_._peg_._1947 | -
rxn05397_c: 11-methyl-3-oxo-dodecanoyl-ACP:NADP+ oxidoreductase | NADPH + H+ + 11-methyl-3-oxo-dodecanoyl-ACP => NADP + 11-methyl-3-hydroxy-dodecanoyl-ACP | cytosol | 1.1.1.0 | - | -
rxn05398_c: 11-methyl-3-hydroxy-dodecanoyl-ACP hydro-lyase | 11-methyl-3-hydroxy-dodecanoyl-ACP => H2O + 11-methyl-trans-dodec-2-enoyl-ACP | cytosol | 4.2.1.0 | - | -
rxn05442_c: 11-methyl-trans-dodec-2-enoyl-ACP:NAD+ oxidoreductase (A-specific) | NADH + H+ + 11-methyl-trans-dodec-2-enoyl-ACP => NAD + 11-methyl-dodecanoyl-ACP | cytosol | 1.3.1.0 | 1590_._151_._peg_._1941 | -
rxn05400_c: 11-methyl-dodecanoyl-ACP:malonyl-[acyl-carrier-protein] C-acyltransferase (decarboxylating) | Malonyl-acyl-carrierprotein- + 11-methyl-dodecanoyl-ACP => CO2 + ACP + 13-methyl-3-oxo-tetra-decanoyl-ACP | cytosol | 2.3.1.0 | (1590_._151_._peg_._1951 or 1590_._151_._peg_._929) and 1590_._151_._peg_._1947 | -
rxn05401_c: 13-methyl-3-oxo-tetra-decanoyl-ACP:NADP+ oxidoreductase | NADPH + H+ + 13-methyl-3-oxo-tetra-decanoyl-ACP => NADP + 13-methyl-3-hydroxy-tetra-decanoyl-ACP | cytosol | 1.1.1.0 | - | -
rxn05402_c: 13-methyl-3-hydroxy-tetra-decanoyl-ACP hydro-lyase | 13-methyl-3-hydroxy-tetra-decanoyl-ACP => H2O + 13-methyl-trans-tetra-dec-2-enoyl-ACP | cytosol | 4.2.1.0 | - | -
rxn05443_c: 13-methyl-trans-tetra-dec-2-enoyl-ACP:NAD+ oxidoreductase (A-specific) | NADH + H+ + 13-methyl-trans-tetra-dec-2-enoyl-ACP => NAD + 13-methyl-tetra-decanoyl-ACP | cytosol | 1.3.1.0 | 1590_._151_._peg_._1941 | -
rxn05404_c: 13-methyl-tetra-decanoyl-ACP:malonyl-[acyl-carrier-protein] C-acyltransferase (decarboxylating) | Malonyl-acyl-carrierprotein- + 13-methyl-tetra-decanoyl-ACP => CO2 + ACP + 15-methyl-3-oxo-hexa-decanoyl-ACP | cytosol | 2.3.1.0 | (1590_._151_._peg_._1951 or 1590_._151_._peg_._929) and 1590_._151_._peg_._1947 | -
rxn05405_c: 15-methyl-3-oxo-hexa-decanoyl-ACP:NADP+ oxidoreductase | NADPH + H+ + 15-methyl-3-oxo-hexa-decanoyl-ACP => NADP + 15-methyl-3-hydroxy-hexa-decanoyl-ACP | cytosol | 1.1.1.0 | - | -
rxn05406_c: 15-methyl-3-hydroxy-hexa-decanoyl-ACP hydro-lyase | 15-methyl-3-hydroxy-hexa-decanoyl-ACP => H2O + 15-methyl-trans-hexa-dec-2-enoyl-ACP | cytosol | 4.2.1.0 | - | -
rxn05444_c: 15-methyl-trans-hexa-dec-2-enoyl-ACP:NAD+ oxidoreductase (A-specific) | NADH + H+ + 15-methyl-trans-hexa-dec-2-enoyl-ACP => NAD + 15-methyl-hexa-decanoyl-ACP | cytosol | 1.3.1.0 | 1590_._151_._peg_._1941 | -
rxn05360_c: 4-methyl-3-oxo-hexanoyl-ACP:NADP+ oxidoreductase | NADPH + H+ + 4-methyl-3-oxo-hexanoyl-ACP => NADP + 4-methyl-3-hydroxy-hexanoyl-ACP | cytosol | 1.1.1.0 | - | -
rxn05361_c: 4-methyl-3-hydroxy-hexanoyl-ACP hydro-lyase | 4-methyl-3-hydroxy-hexanoyl-ACP => H2O + 4-methyl-trans-hex-2-enoyl-ACP | cytosol | 4.2.1.0 | - | -
rxn05433_c: 4-methyl-trans-hex-2-enoyl-ACP:NAD+ oxidoreductase (A-specific) | NADH + H+ + 4-methyl-trans-hex-2-enoyl-ACP => NAD + 4-methyl-hexanoyl-ACP | cytosol | 1.3.1.0 | 1590_._151_._peg_._1941 | -
rxn05363_c: 4-methyl-hexanoyl-ACP:malonyl-[acyl-carrier-protein] C-acyltransferase (decarboxylating) | Malonyl-acyl-carrierprotein- + 4-methyl-hexanoyl-ACP => CO2 + ACP + 6-methyl-3-oxo-octanoyl-ACP | cytosol | 2.3.1.0 | (1590_._151_._peg_._1951 or 1590_._151_._peg_._929) and 1590_._151_._peg_._1947 | -
rxn05364_c: 6-methyl-3-oxo-octanoyl-ACP:NADP+ oxidoreductase | NADPH + H+ + 6-methyl-3-oxo-octanoyl-ACP => NADP + 6-methyl-3-hydroxy-octanoyl-ACP | cytosol | 1.1.1.0 | - | -
rxn05365_c: 6-methyl-3-hydroxy-octanoyl-ACP hydro-lyase | 6-methyl-3-hydroxy-octanoyl-ACP => H2O + 6-methyl-trans-oct-2-enoyl-ACP | cytosol | 4.2.1.0 | - | -
rxn05434_c: 6-methyl-trans-oct-2-enoyl-ACP:NAD+ oxidoreductase (A-specific) | NADH + H+ + 6-methyl-trans-oct-2-enoyl-ACP => NAD + 6-methyl-octanoyl-ACP | cytosol | 1.3.1.0 | 1590_._151_._peg_._1941 | -
rxn05367_c: 6-methyl-octanoyl-ACP:malonyl-[acyl-carrier-protein] C-acyltransferase (decarboxylating) | Malonyl-acyl-carrierprotein- + 6-methyl-octanoyl-ACP => CO2 + ACP + 8-methyl-3-oxo-decanoyl-ACP | cytosol | 2.3.1.0 | (1590_._151_._peg_._1951 or 1590_._151_._peg_._929) and 1590_._151_._peg_._1947 | -
rxn05368_c: 8-methyl-3-oxo-decanoyl-ACP:NADP+ oxidoreductase | NADPH + H+ + 8-methyl-3-oxo-decanoyl-ACP => NADP + 8-methyl-3-hydroxy-decanoyl-ACP | cytosol | 1.1.1.0 | - | -
rxn05369_c: 8-methyl-3-hydroxy-decanoyl-ACP hydro-lyase | 8-methyl-3-hydroxy-decanoyl-ACP => H2O + 8-methyl-trans-dec-2-enoyl-ACP | cytosol | 4.2.1.0 | - | -
rxn05435_c: 8-methyl-trans-dec-2-enoyl-ACP:NAD+ oxidoreductase (A-specific) | NADH + H+ + 8-methyl-trans-dec-2-enoyl-ACP => NAD + 8-methyl-decanoyl-ACP | cytosol | 1.3.1.0 | 1590_._151_._peg_._1941 | -
rxn05371_c: 8-methyl-decanoyl-ACP:malonyl-[acyl-carrier-protein] C-acyltransferase (decarboxylating) | Malonyl-acyl-carrierprotein- + 8-methyl-decanoyl-ACP => CO2 + ACP + 10-methyl-3-oxo-dodecanoyl-ACP | cytosol | 2.3.1.0 | (1590_._151_._peg_._1951 or 1590_._151_._peg_._929) and 1590_._151_._peg_._1947 | -
rxn05372_c: 10-methyl-3-oxo-dodecanoyl-ACP:NADP+ oxidoreductase | NADPH + H+ + 10-methyl-3-oxo-dodecanoyl-ACP => NADP + 10-methyl-3-hydroxy-dodecanoyl-ACP | cytosol | 1.1.1.0 | - | -
rxn05373_c: 10-methyl-3-hydroxy-dodecanoyl-ACP hydro-lyase | 10-methyl-3-hydroxy-dodecanoyl-ACP => H2O + 10-methyl-trans-dodec-2-enoyl-ACP | cytosol | 4.2.1.0 | - | -
rxn05436_c: 10-methyl-trans-dodec-2-enoyl-ACP:NAD+ oxidoreductase (A-specific) | NADH + H+ + 10-methyl-trans-dodec-2-enoyl-ACP => NAD + 10-methyl-dodecanoyl-ACP | cytosol | 1.3.1.0 | 1590_._151_._peg_._1941 | -
rxn05375_c: 10-methyl-dodecanoyl-ACP:malonyl-[acyl-carrier-protein] C-acyltransferase (decarboxylating) | Malonyl-acyl-carrierprotein- + 10-methyl-dodecanoyl-ACP => CO2 + ACP + 12-methyl-3-oxo-tetra-decanoyl-ACP | cytosol | 2.3.1.0 | (1590_._151_._peg_._1951 or 1590_._151_._peg_._929) and 1590_._151_._peg_._1947 | -
rxn05376_c: 12-methyl-3-oxo-tetra-decanoyl-ACP:NADP+ oxidoreductase | NADPH + H+ + 12-methyl-3-oxo-tetra-decanoyl-ACP => NADP + 12-methyl-3-hydroxy-tetra-decanoyl-ACP | cytosol | 1.1.1.0 | - | -